Aminobenzoate degradation in Lachnospiraceae bacterium UBA4631 (metagenomic species pangenome msp_2005)
Subsystem of Gut microbiome atlas model msp_2005, a genome-scale metabolic model of Lachnospiraceae bacterium UBA4631 (metagenomic species pangenome msp_2005). It holds 3 reactions.
The model file names no subsystems; reactions are grouped by the subsystem or pathway that their identifiers have in BiGG, VMH, KEGG or MetaCyc, so a group may be only a fragment of its pathway.

1. Benzoyl phosphate phosphohydrolase, EC 3.6.1.7
   H2O + Benzoyl phosphate → Phosphate + 2 H+ + Benzoate  (cytosol)

2. Nitrile aminohydrolase, EC 3.5.5.1
   2 H2O + Cyanobenzene ⇌ NH3 + Benzoate  (cytosol)

3. 4-Nitrophenyl phosphate phosphohydrolase, EC 3.1.3.1, 3.1.3.2, 3.1.3.41
   H2O + 4-Nitrophenyl phosphate → Phosphate + H+ + PNP  (cytosol)